iJN746 (federatedcloud/DouglasMetabolicModels): Porphyrin and Chlorophyll Metabolism
Organism: Pseudomonas putida KT2440
34 reactions and 32 genes.

- L Glutamyl tRNA Glu + H + Nicotinamide adenine dinucleotide phosphate reduced -> L Glutamate 1 semialdehyde + NADP+ + tRNA Glu R in the cytosol. glutamyl tRNA reductase (EC 1.2.1.70), encoded by PP_0732.
- L Glutamate 1 semialdehyde -> 5 Amino 4 oxopentanoate in the cytosol. glutamate 1 semialdehyde aminotransferase (EC 5.4.3.8), encoded by PP_4784.
- 2 5 Amino 4 oxopentanoate -> H + 2 H2O + Porphobilinogen in the cytosol. porphobilinogen synthase (EC 4.2.1.24), encoded by PP_3322 or PP_2913.
- H2O + 4 Porphobilinogen -> Hydroxymethylbilane + 4 Ammonium in the cytosol. hydroxymethylbilane synthase (EC 4.3.1.8), encoded by PP_0186.
- Hydroxymethylbilane -> H2O + Uroporphyrinogen III in the cytosol. uroporphyrinogen III synthase (EC 4.2.1.75), encoded by PP_0187.
- 2 S Adenosyl L methionine + Uroporphyrinogen III -> 2 S Adenosyl L homocysteine + dihydrosirohydrochlorin + H in the cytosol. uroporphyrinogen methyltransferase (EC 2.1.1.107), encoded by PP_2090 or PP_3999.
- S Adenosyl L methionine + dihydrosirohydrochlorin -> S Adenosyl L homocysteine + H + Precorrin 3 A in the cytosol. precorrin 2 C20 methyltransferase (EC 2.1.1.130), encoded by PP_4827.
- H + 0.5 O2 + Precorrin 3 A -> Precorrin 3B in the cytosol. Precorrin 3A Oxygen Precorrin 3B, encoded by PP_4829.
- S Adenosyl L methionine + Precorrin 3B -> S Adenosyl L homocysteine + 3 H + Precorrin 4 in the cytosol. precorrin 3B C17 methyltransferase (EC 2.1.1.131), encoded by PP_4826.
- S Adenosyl L methionine + Precorrin 4 -> S Adenosyl L homocysteine + H + Precorrin 5 in the cytosol. precorrin 4 C11 methyltransferase (EC 2.1.1.133), encoded by PP_3410.
- S Adenosyl L methionine + H2O + Precorrin 5 -> Acetate + S Adenosyl L homocysteine + H + Precorrin 6A in the cytosol. Precorrin 5 Precorrin 6X (EC 2.1.1.152), encoded by PP_3763.
- H + Nicotinamide adenine dinucleotide phosphate reduced + Precorrin 6A -> NADP+ + Precorrin 6B in the cytosol. precorrin 6A reductase (EC 1.3.1.54), encoded by PP_4832.
- 2 S Adenosyl L methionine + Precorrin 6B -> 2 S Adenosyl L homocysteine + CO2 + 2 H + Precorrin 8 in the cytosol. precorrin 6Y C5 15 methyltransferase decarboxylating (EC 2.1.1.132), encoded by PP_4830.
- H + Precorrin 8 -> Hydrogenobyrinate in the cytosol. precorrin 8X methylmutase (EC 5.4.1.2), encoded by PP_4828.
- 2 ATP + 2 L Glutamine + H2O + Hydrogenobyrinate -> 2 ADP + 2 L Glutamate + H + Hydrogenobyrinate a c diamide + Diphosphate in the cytosol. Hydrogenobyrinate Hydrogenobyrinate a c diamide, encoded by PP_1673.
- ATP + Co2 + H2O + Hydrogenobyrinate a c diamide -> ADP + Cob II yrinate a c diamide + 2 H + Phosphate in the cytosol. cobaltochelatase (EC 6.6.1.2), encoded by PP_3507.
- 2 Cob II yrinate a c diamide + Nicotinamide adenine dinucleotide reduced -> 2 Cob I yrinate a c diamide + H + NAD+ in the cytosol. cob II yrinic acid a c diamide reductase, encoded by PP_1674.
- ATP + Cob I yrinate a c diamide + H -> Adenosyl cobyrinate diamide + Inorganic triphosphate in the cytosol. cob I yrinic acid a c diamide adenosyltransferase (EC 2.5.1.17), encoded by PP_1672.
- Adenosyl cobyrinate diamide + 4 ATP + 4 L Glutamine + 4 H2O -> adenosyl cobyric acid + 4 ADP + 4 L Glutamate + 4 H + 4 Phosphate in the cytosol. adenosylcobyric acid synthase glutamine hydrolysing (EC 6.3.5.10), encoded by PP_1677.
- adenosyl cobyric acid + 1 Aminopropan 2 ol + ATP -> Adenosyl cobinamide + ADP + H + Phosphate in the cytosol. adenosylcobinamide phosphate synthase (EC 6.3.1.10), encoded by PP_1676 and PP_1675.
- Adenosyl cobinamide + ATP -> Adenosyl cobinamide phosphate + ADP + H in the cytosol. Adenosyl cobinamide kinase (EC 2.7.1.156), encoded by PP_1678.
- Adenosyl cobinamide phosphate + GTP + H -> Adenosine GDP cobinamide + Diphosphate in the cytosol. Adenosyl cobinamide phosphate guanyltransferase (EC 2.7.7.62), encoded by PP_1678.
- Adenosine GDP cobinamide + N1 alpha D ribosyl 5 6 dimethylbenzimidazole -> Adenosylcobalamin + GMP + H in the cytosol. Adenosylcobalamin 5 phosphate synthase (EC 2.7.8.26), encoded by PP_1681.
- adenosyl cobyric acid + D 1 Aminopropan 2 ol O phosphate + ATP -> Adenosyl cobinamide phosphate + ADP + H + Phosphate in the cytosol. adenosylcobinamide phosphate synthase (EC 6.3.1.10), encoded by PP_1676 and PP_1675.
- dihydrosirohydrochlorin + NAD+ -> H + Nicotinamide adenine dinucleotide reduced + sirohydrochlorin in the cytosol. sirohydrochlorin dehydrogenase NAD (EC 1.3.1.76), encoded by PP_3999.
- Fe2 + sirohydrochlorin -> 3 H + Siroheme in the cytosol. sirohydrochlorin ferrochelatase (EC 4.99.1.4), encoded by PP_3999.
- 4 H + Uroporphyrinogen III -> 4 CO2 + Coproporphyrinogen III in the cytosol. uroporphyrinogen decarboxylase uroporphyrinogen III (EC 4.1.1.37), encoded by PP_5074.
- Coproporphyrinogen III + 2 H + O2 -> 2 CO2 + 2 H2O + Protoporphyrinogen IX in the cytosol. coproporphyrinogen oxidase O2 required (EC 1.3.3.3), encoded by PP_0073.
- 1.5 O2 + Protoporphyrinogen IX -> 3 H2O + Protoporphyrin in the cytosol. protoporphyrinogen oxidase aerobic (EC 1.3.3.4), no gene assigned.
- Fe2 + Protoporphyrin -> 2 H + Protoheme in the cytosol. Ferrochelatase (EC 4.99.1.1), encoded by PP_0744.
- Farnesyl diphosphate + H2O + Protoheme -> Heme O + Diphosphate in the cytosol. Heme O synthase (EC 2.5.1.-), encoded by PP_0110 or PP_0816.
- 2 S Adenosyl L methionine + Coproporphyrinogen III -> 2 CO2 + 2 5 Deoxyadenosine + 2 L Methionine + Protoporphyrinogen IX in the cytosol. Oxygen Independent coproporphyrinogen III oxidase (EC 1.3.98.3, 1.3.99.22), encoded by PP_4264.
- N1 5 Phospho alpha D ribosyl 5 6 dimethylbenzimidazole + H2O -> Phosphate + N1 alpha D ribosyl 5 6 dimethylbenzimidazole in the cytosol. alpha ribazole 5 phosphate phosphatase (EC 3.1.3.73), encoded by PP_1680.
- 4 H + Uroporphyrinogen I -> 4 CO2 + Coproporphyrinogen I in the cytosol. uroporphyrinogen decarboxylase uroporphyrinogen I (EC 4.1.1.37), encoded by PP_5074.

Genes: PP_1678, PP_1676, PP_1675, PP_1677, PP_1681, PP_3507, PP_0073, PP_4264, PP_1672, PP_1674, PP_0744, PP_4784, PP_0732, PP_0110, PP_0816, PP_0186, PP_3410, PP_4826, PP_4827, PP_4832, PP_4830, PP_4828, PP_3322, PP_2913, PP_4829, PP_3763, PP_1673, PP_1680, PP_3999, PP_2090, PP_0187, PP_5074